Thiamine metabolism in Staphylococcus aureus M1007
Subsystem of AGORA2 Staphylococcus aureus M1007, a genome-scale metabolic model of Staphylococcus aureus M1007, version 2.01. It holds 9 reactions and 9 genes.

1. tRNA uracil 4-sulfurtransferase
   Adenylyl-[ThiS protein] + S-sulfanylcysteine-[IscS protein] + NADPH <=> AMP + HS-[IscS protein] + NADP+ + Thiocarboxy-[ThiS protein]  (cytosol)
   Genes: 1158707.3.2356_21.peg

2. thiazole phosphate synthesis
   ATP + L-cysteine + 1-deoxy-D-xylulose 5-phosphate + L-tyrosine => 4-Hydroxy-benzyl alcohol + 4-Methyl-5-(2-phosphoethyl)-thiazole + L-alanine + AMP + CO2 + H2O + H+ + Diphosphate  (cytosol)
   Genes: unknown genes and U51_RS15345
   MetaNetX MNXR69971

3. thiamine-phosphate diphosphorylase, EC 2.5.1.3
   2-Methyl-4-amino-5-hydroxymethylpyrimidine diphosphate + 4-Methyl-5-(2-phosphoethyl)-thiazole + H+ => Diphosphate + Thiamin monophosphate  (cytosol)
   Genes: U51_RS18050
   MetaNetX MNXR55960

4. Thiamine-phosphate diphosphorylase
   2-Methyl-4-amino-5-hydroxymethylpyrimidine diphosphate + 4-Methyl-5-[2-(phosphonooxy)ethyl]-1,3-thiazole-2-carboxylate + 2 H+ <=> CO2 + Diphosphate + Thiamin monophosphate  (cytosol)
   Genes: 1158707.3.2728_5.peg

5. Thiamin Pyrophosphokinase (Ec 2.7.6.2)
   ATP + Thiamin => AMP + H+ + Thiamine diphosphate  (cytosol)
   Genes: U51_RS12770
   KEGG R00619; MetaNetX MNXR104886

6. thiaminase, EC 3.5.99.2
   H2O + Thiamin => 4-Amino-5-hydroxymethyl-2-methylpyrimidine + 4-Methyl-5-(2-hydroxyethyl)-thiazole + H+  (cytosol)
   Genes: U51_RS18065
   MetaNetX MNXR5106

7. hydroxymethylpyrimidine kinase (ATP), EC 2.7.1.49
   4-Amino-5-hydroxymethyl-2-methylpyrimidine + ATP => 4-Amino-2-methyl-5-phosphomethylpyrimidine + ADP + H+  (cytosol)
   Genes: U51_RS18060
   MetaNetX MNXR2985

8. phosphomethylpyrimidine kinase, EC 2.7.4.7
   4-Amino-2-methyl-5-phosphomethylpyrimidine + ATP => 2-Methyl-4-amino-5-hydroxymethylpyrimidine diphosphate + ADP  (cytosol)
   Genes: 1158707.3.2730_18.peg
   MetaNetX MNXR69768

9. hydroxyethylthiazole kinase, EC 2.7.1.50
   4-Methyl-5-(2-hydroxyethyl)-thiazole + ATP => 4-Methyl-5-(2-phosphoethyl)-thiazole + ADP + H+  (cytosol)
   Genes: U51_RS18055
   MetaNetX MNXR2946

Genes: U51_RS18055, U51_RS18060, 1158707.3.2730_18.peg, 1158707.3.2356_21.peg, U51_RS15345, U51_RS12770, U51_RS18065, U51_RS18050, 1158707.3.2728_5.peg